Pentose and glucuronate interconversions - Saccharolobus islandicus M.14.25
KEGG pathway sia00040
Organism: Saccharolobus islandicus M.14.25 (Prokaryotes > Archaea > Thermoproteota > Saccharolobus)
Projected from a reference pathway through KEGG orthologs, so not all of it need apply to this organism.
Class: Metabolism > Carbohydrate metabolism

Reactions:
UDP-glucose <=> UDP-glucuronate. UDP-glucose + H2O + 2 NAD+ <=> UDP-glucuronate + 2 NADH + 2 H+ (R00286, EC 1.1.1.22). Catalysed by UDPglucose 6-dehydrogenase: M1425_0644.
beta-D-Glucuronoside => D-Glucuronate. H2O + beta-D-Glucuronoside <=> D-Glucuronate + Alcohol (R01478, EC 3.2.1.31). Catalysed by beta-glucuronidase: M1425_2319.
Xylitol <=> D-Xylulose. Xylitol + NAD+ <=> D-Xylulose + NADH + H+ (R01896, EC 1.1.1.14). Catalysed by L-iditol 2-dehydrogenase: M1425_2130.
D-Glucose 1-phosphate => UDP-glucose. UTP + D-Glucose 1-phosphate <=> Diphosphate + UDP-glucose (R00289, EC 2.7.7.9). Catalysed by UTP--glucose-1-phosphate uridylyltransferase: M1425_0645.
2-Dehydro-3-deoxy-D-xylonate => 2,5-Dioxopentanoate. 2-Dehydro-3-deoxy-D-xylonate <=> 2,5-Dioxopentanoate + H2O (R09186, EC 4.2.1.141). Catalysed by 2-dehydro-3-deoxy-D-arabinonate dehydratase: M1425_2245.
2,5-Dioxopentanoate => 2-Oxoglutarate. 2,5-Dioxopentanoate + NADP+ + H2O <=> 2-Oxoglutarate + NADPH + H+ (R00264, EC 1.2.1.26). Catalysed by 2,5-dioxopentanoate dehydrogenase: M1425_2246.
